One subsystem of KBase model GCF_001936235.1, a genome-scale metabolic model of Lactobacillus jensenii: 7 reactions and 4 genes.
The model file names no subsystems; reactions are grouped by the subsystem or pathway that their identifiers have in BiGG, VMH, KEGG or MetaCyc, so a group may be only a fragment of its pathway.

1. Methylthioadenosine methylthioribohydrolase, EC 3.2.2.16, 3.2.2.9
   H2O + 5-Methylthioadenosine ⇌ Adenine + 5-Methylthio-D-ribose  (cytosol)
   Genes: BUE77_RS05805

2. S-Adenosyl-L-homocysteine homocysteinylribohydrolase, EC 3.2.2.9
   H2O + S-Adenosyl-homocysteine ⇌ Adenine + S-Ribosylhomocysteine  (cytosol)
   Genes: BUE77_RS05805

3. L-Cysteine hydrogen-sulfide-lyase (deaminating; pyruvate-forming), EC 4.1.99.1, 4.4.1.1, 4.4.1.28
   H2O + L-Cysteine ⇌ NH3 + Pyruvate + H+ + H2S  (cytosol)
   Genes: BUE77_RS00655

4. S-Adenosyl-L-homocysteine hydrolase, EC 3.3.1.1
   H2O + S-Adenosyl-homocysteine → Homocysteine + Adenosine  (cytosol)

5. 5-Methyltetrahydrofolate:L-homocysteine S-methyltransferase, EC 2.1.1.13
   Homocysteine + 5-Methyltetrahydrofolate → L-Methionine + Tetrahydrofolate  (cytosol)

6. ATP:L-methionine S-adenosyltransferase, EC 2.5.1.6
   H2O + ATP + L-Methionine → Phosphate + PPi + S-Adenosyl-L-methionine + H+  (cytosol)
   Genes: metK

7. L-methionine:oxidized-thioredoxin S-oxidoreductase, EC 1.8.4.13, 1.8.4.14
   H2O + L-Methionine + trdox ⇌ L-Methionine S-oxide + trdrd  (cytosol)
   Genes: msrA

Subsystem: Cysteine and methionine metabolism